# Taurine and hypotaurine metabolism - Listeria monocytogenes WSLC1042 (serotype 4b)
KEGG pathway lmox00430
Organism: Listeria monocytogenes WSLC1042 (serotype 4b) (Prokaryotes > Bacteria > Bacilli > Listeria)
The steps and any description are KEGG's general ones. This genome's genes are matched to them by orthology.
Class: Metabolism > Metabolism of other amino acids

[Phosphate acetyltransferase-acetate kinase pathway, acetyl-CoA => acetate (module M00579, complete in this genome)]
1. Acetyl-CoA <=> Acetyl phosphate. Acetyl-CoA + Orthophosphate <=> CoA + Acetyl phosphate (R00230, EC 2.3.1.8). Catalysed by phosphate acetyltransferase: eutD (AX24_08375).
2. Acetyl phosphate <=> Acetate. ATP + Acetate <=> ADP + Acetyl phosphate (R00315, EC 2.7.2.1). Catalysed by acetate kinase: AX24_03210, AX24_05430.

[Further reactions]
- L-Cysteate => Taurine. L-Cysteate <=> Taurine + CO2 (R01682, EC 4.1.1.15). Catalysed by glutamate decarboxylase: AX24_09615, AX24_10075.
- L-Alanine <=> Pyruvate. L-Alanine + NAD+ + H2O <=> Pyruvate + Ammonia + NADH + H+ (R00396, EC 1.4.1.1). Catalysed by alanine dehydrogenase: AX24_05420.
- 3-Sulfino-L-alanine => Hypotaurine. 3-Sulfino-L-alanine <=> Hypotaurine + CO2 (R02466, EC 4.1.1.15). Catalysed by glutamate decarboxylase: AX24_09615, AX24_10075.

[Compounds on the reference map, across all species]
Pyruvate; Acetyl-CoA; L-Glutamate; 2-Oxoglutarate; Acetate; L-Alanine; Acetaldehyde; Sulfite; L-Cysteine; Acetyl phosphate; Taurine; L-Cysteate; Hypotaurine; Sulfoacetaldehyde; 3-Sulfino-L-alanine; Cysteamine; Taurocyamine; N-Phosphotaurocyamine; Taurocholate; 2-Hydroxyethanesulfonate; 5-L-Glutamyl-taurine; Aminoacetaldehyde; Sulfoacetate; Sulfoacetyl-CoA

[Modules complete in this genome]
- Phosphate acetyltransferase-acetate kinase pathway, acetyl-CoA => acetate (M00579)

[Related pathways]
- Cysteine and methionine metabolism; Cyanoamino acid metabolism; Glutathione metabolism; Pyruvate metabolism; Sulfur metabolism
